A KEGG organism pathway
Organism: Burkholderia pseudomallei HBPUB10134a (Prokaryotes > Bacteria > Betaproteobacteria > Burkholderia)
Derived from the reference map by orthology, which does not show that the pathway is active here.

Reaction sequence 1:
Step 1: beta-D-Glucose 6-phosphate => D-Glucono-1,5-lactone 6-phosphate. beta-D-Glucose 6-phosphate + NADP+ <=> D-Glucono-1,5-lactone 6-phosphate + NADPH + H+ (R02736, EC 1.1.1.363, 1.1.1.49). Catalysed by glucose-6-phosphate 1-dehydrogenase: zwf (DR55_1908). Alternatively: beta-D-Glucose 6-phosphate + NAD+ <=> D-Glucono-1,5-lactone 6-phosphate + NADH + H+ (R10907, EC 1.1.1.363). Catalysed by glucose-6-phosphate 1-dehydrogenase: zwf.
Step 2: D-Glucono-1,5-lactone 6-phosphate => 6-Phospho-D-gluconate. D-Glucono-1,5-lactone 6-phosphate + H2O <=> 6-Phospho-D-gluconate (R02035, EC 3.1.1.31). Catalysed by 6-phosphogluconolactonase: DR55_1907; 6-phosphogluconolactonase: DR55_26.
Step 3: 6-Phospho-D-gluconate => D-Ribulose 5-phosphate. 6-Phospho-D-gluconate + NADP+ <=> D-Ribulose 5-phosphate + CO2 + NADPH + H+ (R01528, EC 1.1.1.44). Catalysed by 6-phosphogluconate dehydrogenase: gnd (DR55_3516). Alternatively: 6-Phospho-D-gluconate + NAD+ <=> D-Ribulose 5-phosphate + CO2 + NADH + H+ (R10221, EC 1.1.1.343). Catalysed by 6-phosphogluconate dehydrogenase: gnd.
Step 4: D-Ribulose 5-phosphate <=> D-Xylulose 5-phosphate (R01529, EC 5.1.3.1). Catalysed by ribulose-phosphate 3-epimerase: rpe (DR55_1459).
Step 5: From the product of step 3: D-Ribulose 5-phosphate <=> D-Ribose 5-phosphate. D-Ribose 5-phosphate <=> D-Ribulose 5-phosphate (R01056, EC 5.3.1.6). Catalysed by ribose 5-phosphate isomerase A: rpiA (DR55_2976); ribose 5-phosphate isomerase B: rpiB (DR55_5103).
Step 6: D-Ribose 5-phosphate + D-Xylulose 5-phosphate <=> Sedoheptulose 7-phosphate + D-Glyceraldehyde 3-phosphate. Sedoheptulose 7-phosphate + D-Glyceraldehyde 3-phosphate <=> D-Ribose 5-phosphate + D-Xylulose 5-phosphate (R01641, EC 2.2.1.1). Catalysed by transketolase: tkt (DR55_1563), DR55_2357, DR55_2358.
Step 7: Sedoheptulose 7-phosphate + D-Glyceraldehyde 3-phosphate <=> D-Erythrose 4-phosphate + D-Fructose 6-phosphate (R08575, EC 2.2.1.2). Catalysed by transaldolase: tal (DR55_39).
Step 8: D-Erythrose 4-phosphate + D-Xylulose 5-phosphate <=> D-Fructose 6-phosphate + D-Glyceraldehyde 3-phosphate. D-Fructose 6-phosphate + D-Glyceraldehyde 3-phosphate <=> D-Erythrose 4-phosphate + D-Xylulose 5-phosphate (R01067, EC 2.2.1.1). Catalysed by transketolase: tkt, DR55_2357, DR55_2358.
Step 9: D-Fructose 6-phosphate <=> alpha-D-Glucose 6-phosphate. alpha-D-Glucose 6-phosphate <=> D-Fructose 6-phosphate (R13199, EC 5.3.1.9). Catalysed by glucose-6-phosphate isomerase: DR55_2528.
Step 10: alpha-D-Glucose 6-phosphate <=> beta-D-Glucose 6-phosphate (R02739, EC 5.3.1.9). Catalysed by glucose-6-phosphate isomerase: DR55_2528.

Reaction sequence 2:
Step 1: beta-D-Glucose 6-phosphate => D-Glucono-1,5-lactone 6-phosphate. Reaction R02736 (zwf), as in step 1 of reaction sequence 1.
Step 2: D-Glucono-1,5-lactone 6-phosphate => 6-Phospho-D-gluconate. Reaction R02035 (DR55_1907, DR55_26), as in step 2 of reaction sequence 1.
Step 3: 6-Phospho-D-gluconate => 2-Dehydro-3-deoxy-6-phospho-D-gluconate. 6-Phospho-D-gluconate <=> 2-Dehydro-3-deoxy-6-phospho-D-gluconate + H2O (R02036, EC 4.2.1.12). Catalysed by phosphogluconate dehydratase: edd (DR55_1584).
Step 4: 2-Dehydro-3-deoxy-6-phospho-D-gluconate <=> D-Glyceraldehyde 3-phosphate + Pyruvate (R05605, EC 4.1.2.14). Catalysed by 2-dehydro-3-deoxyphosphogluconate aldolase / (4S)-4-hydroxy-2-oxoglutarate aldolase: eda (DR55_1585).

Reaction sequence 3 (genes listed for only part of it):
Step 1: D-Ribulose 5-phosphate + Formaldehyde <=> D-arabino-Hex-3-ulose 6-phosphate. Reaction R05338. No gene is listed for this step.
Step 2: D-arabino-Hex-3-ulose 6-phosphate <=> D-Fructose 6-phosphate. Reaction R05339. No gene is listed for this step.
Step 3: D-Fructose 6-phosphate => D-Fructose 1,6-bisphosphate. ATP + D-Fructose 6-phosphate <=> ADP + D-Fructose 1,6-bisphosphate (R00756, EC 2.7.1.11). Catalysed by 6-phosphofructokinase 2: DR55_5776.
Step 4: D-Fructose 1,6-bisphosphate <=> D-Glyceraldehyde 3-phosphate. D-Fructose 1,6-bisphosphate <=> Glycerone phosphate + D-Glyceraldehyde 3-phosphate (R01068, EC 4.1.2.13). Catalysed by fructose-bisphosphate aldolase, class II: fba (DR55_322).

Further reactions:
- D-Ribose 5-phosphate <=> 5-Phospho-alpha-D-ribose 1-diphosphate. ATP + D-Ribose 5-phosphate <=> AMP + 5-Phospho-alpha-D-ribose 1-diphosphate (R01049, EC 2.7.6.1). Catalysed by ribose-phosphate pyrophosphokinase: prs (DR55_557).
- 2-Dehydro-3-deoxy-D-gluconate => 2-Dehydro-3-deoxy-6-phospho-D-gluconate. ATP + 2-Dehydro-3-deoxy-D-gluconate <=> ADP + 2-Dehydro-3-deoxy-6-phospho-D-gluconate (R01541, EC 2.7.1.45). Catalysed by 2-dehydro-3-deoxygluconokinase: DR55_2654, DR55_2691.
- D-Fructose 1,6-bisphosphate => D-Fructose 6-phosphate. D-Fructose 1,6-bisphosphate + H2O <=> D-Fructose 6-phosphate + Orthophosphate (R00762, EC 3.1.3.11). Catalysed by fructose-1,6-bisphosphatase I: DR55_1962.
- alpha-D-Glucose 6-phosphate <=> beta-D-Fructose 6-phosphate (R02740, EC 5.3.1.9). Catalysed by glucose-6-phosphate isomerase: DR55_2528.
- D-Gluconic acid => 6-Phospho-D-gluconate. ATP + D-Gluconic acid <=> ADP + 6-Phospho-D-gluconate (R01737, EC 2.7.1.12). Catalysed by gluconokinase: DR55_1587.
- D-Gluconic acid <=> 2-Keto-D-gluconic acid. D-Gluconic acid + NADP+ <=> 2-Keto-D-gluconic acid + NADPH + H+ (R01739, EC 1.1.1.215). Catalysed by glyoxylate/hydroxypyruvate/2-ketogluconate reductase: DR55_2057, ghrB (DR55_2693).
- D-Glucose => D-Glucono-1,5-lactone. D-Glucose + Quinone <=> D-Glucono-1,5-lactone + Hydroquinone (R00305, EC 1.1.5.9). Catalysed by glucose dehydrogenase: DR55_4356.
- D-Glucono-1,5-lactone => D-Gluconic acid. D-Glucono-1,5-lactone + H2O <=> D-Gluconic acid (R01519, EC 3.1.1.17). Catalysed by gluconolactonase: DR55_5336.
- D-Ribose <=> D-Ribose 5-phosphate. ATP + D-Ribose <=> ADP + D-Ribose 5-phosphate (R01051, EC 2.7.1.15). Catalysed by ribokinase: rbsK (DR55_2932).
- alpha-D-Ribose 1-phosphate <=> D-Ribose 5-phosphate (R01057, EC 5.4.2.2). Catalysed by phosphomannomutase / phosphoglucomutase: DR55_1853.
- 2-Deoxy-D-ribose 5-phosphate <=> D-Glyceraldehyde 3-phosphate. 2-Deoxy-D-ribose 5-phosphate <=> D-Glyceraldehyde 3-phosphate + Acetaldehyde (R01066, EC 4.1.2.4). Catalysed by deoxyribose-phosphate aldolase: deoC (DR55_5769).
- Deoxyribose <=> 2-Deoxy-D-ribose 5-phosphate. 2-Deoxy-D-ribose 5-phosphate + ADP <=> Deoxyribose + ATP (R02750, EC 2.7.1.15, 2.7.1.229). Catalysed by ribokinase: rbsK; deoxyribokinase: rbsK (DR55_4482).
- D-Ribose 1,5-bisphosphate => 5-Phospho-alpha-D-ribose 1-diphosphate. D-Ribose 1,5-bisphosphate + ATP <=> 5-Phospho-alpha-D-ribose 1-diphosphate + ADP (R06836, EC 2.7.4.23). Catalysed by ribose 1,5-bisphosphokinase: phnN (DR55_1658).

This pathway is Pentose phosphate pathway - Burkholderia pseudomallei HBPUB10134a.
KEGG pathway bpsh00030
Class: Metabolism > Carbohydrate metabolism

The pentose phosphate pathway is a process of glucose turnover that produces NADPH as reducing equivalents and pentoses as essential parts of nucleotides. There are two different phases in the pathway. One is irreversible oxidative phase in which glucose-6P is converted to ribulose-5P by oxidative decarboxylation, and NADPH is generated. The other is reversible non-oxidative phase in which phosphorylated sugars are interconverted to generate xylulose-5P, ribulose-5P, and ribose-5P. Phosphoribosyl pyrophosphate (PRPP) formed from ribose-5P is an activated compound used in the biosynthesis of histidine and purine/pyrimidine nucleotides. This pathway map also shows the Entner-Doudoroff pathway where 6-P-gluconate is dehydrated and then cleaved into pyruvate and glyceraldehyde-3P.

Modules complete in this genome:
- Pentose phosphate pathway (Pentose phosphate cycle) (M00004)
- PRPP biosynthesis, ribose-5P => PRPP (M00005)
- Pentose phosphate pathway, oxidative phase, glucose-6P => ribulose-5P (M00006)
- Pentose phosphate pathway, non-oxidative phase, fructose-6P => ribose-5P (M00007)
- Entner-Doudoroff pathway, glucose-6P => glyceraldehyde-3P + pyruvate (M00008)
